One subsystem of AGORA 1.03 Fusobacterium nucleatum subsp. animalis 7_1, a genome-scale metabolic model of Fusobacterium nucleatum subsp. animalis 7_1: 116 reactions and 83 genes.

1. 1,5-Diaminopentane (cadaverine) export
   1,5-Diaminopentane [cytosol] → 1,5-Diaminopentane [extracellular space]

2. Acetoacetate Transport via Proton Symport
   acetoacetate [extracellular space] + proton [extracellular space] ⇌ acetoacetate [cytosol] + proton [cytosol]
   Genes: 457405.3.peg.2123

3. N-Acetyl-D-glucosamine transport via PEP:Pyr PTS
   N-acetyl-D-glucosamine [extracellular space] + Phosphoenolpyruvate [cytosol] → N-acetyl-D-glucosamine 6-phosphate(2-) [cytosol] + pyruvate [cytosol]
   Genes: (457405.3.peg.1447 and 457405.3.peg.1448 and 457405.3.peg.1659) or (457405.3.peg.1448 and 457405.3.peg.1458 and 457405.3.peg.1659)

4. Transport of Pyruvate Reversible via Proton Symport
   proton [extracellular space] + pyruvate [extracellular space] ⇌ proton [cytosol] + pyruvate [cytosol]

5. Acetate Reversible Transport via Proton Symport
   acetate [extracellular space] + proton [extracellular space] ⇌ acetate [cytosol] + proton [cytosol]

6. adenine transport in via proton symport, reversible
   Adenine [extracellular space] + proton [extracellular space] ⇌ Adenine [cytosol] + proton [cytosol]

7. Adenosylcobalamin transport via ABC system
   Adenosylcobalamin [extracellular space] + ATP [cytosol] + Water [cytosol] → Adenosylcobalamin [cytosol] + ADP [cytosol] + proton [cytosol] + hydrogenphosphate [cytosol]
   Genes: 457405.3.peg.976

8. L-alanyl-L-aspartate transport via ABC system
   L-alanyl-L-aspartate [extracellular space] + ATP [cytosol] + Water [cytosol] → ADP [cytosol] + L-alanyl-L-aspartate [cytosol] + proton [cytosol] + hydrogenphosphate [cytosol]
   Genes: (457405.3.peg.10 and 457405.3.peg.13) or (457405.3.peg.1228 and 457405.3.peg.1231) or 457405.3.peg.1269 or 457405.3.peg.1687 or (457405.3.peg.1721 and 457405.3.peg.1723 and 457405.3.peg.1724 and 457405.3.peg.1725 and 457405.3.peg.1902) or 457405.3.peg.208 or 457405.3.peg.663

9. L-alanyl-L-glutamine transport via ABC system
   L-alanyl-L-glutamine [extracellular space] + ATP [cytosol] + Water [cytosol] → ADP [cytosol] + L-alanyl-L-glutamine [cytosol] + proton [cytosol] + hydrogenphosphate [cytosol]
   Genes: (457405.3.peg.10 and 457405.3.peg.13) or (457405.3.peg.1228 and 457405.3.peg.1231) or 457405.3.peg.1269 or 457405.3.peg.1687 or (457405.3.peg.1721 and 457405.3.peg.1723 and 457405.3.peg.1724 and 457405.3.peg.1725 and 457405.3.peg.1902) or 457405.3.peg.208 or 457405.3.peg.663

10. L-alanyl-L-glutamate transport via ABC system
   L-alanyl-L-glutamate [extracellular space] + ATP [cytosol] + Water [cytosol] → ADP [cytosol] + L-alanyl-L-glutamate [cytosol] + proton [cytosol] + hydrogenphosphate [cytosol]
   Genes: (457405.3.peg.10 and 457405.3.peg.13) or (457405.3.peg.1228 and 457405.3.peg.1231) or 457405.3.peg.1269 or 457405.3.peg.1687 or (457405.3.peg.1721 and 457405.3.peg.1723 and 457405.3.peg.1724 and 457405.3.peg.1725 and 457405.3.peg.1902) or 457405.3.peg.208 or 457405.3.peg.663

11. L-alanylglycine transport via ABC system
   L-alanylglycine [extracellular space] + ATP [cytosol] + Water [cytosol] → ADP [cytosol] + L-alanylglycine [cytosol] + proton [cytosol] + hydrogenphosphate [cytosol]
   Genes: (457405.3.peg.10 and 457405.3.peg.13) or (457405.3.peg.1228 and 457405.3.peg.1231) or 457405.3.peg.1269 or 457405.3.peg.1687 or (457405.3.peg.1721 and 457405.3.peg.1723 and 457405.3.peg.1724 and 457405.3.peg.1725 and 457405.3.peg.1902) or 457405.3.peg.208 or 457405.3.peg.663

12. L-alanyl-L-histidine transport via ABC system
   L-alanyl-L-histidine [extracellular space] + ATP [cytosol] + Water [cytosol] → ADP [cytosol] + L-alanyl-L-histidine [cytosol] + proton [cytosol] + hydrogenphosphate [cytosol]
   Genes: (457405.3.peg.10 and 457405.3.peg.13) or (457405.3.peg.1228 and 457405.3.peg.1231) or 457405.3.peg.1269 or 457405.3.peg.1687 or (457405.3.peg.1721 and 457405.3.peg.1723 and 457405.3.peg.1724 and 457405.3.peg.1725 and 457405.3.peg.1902) or 457405.3.peg.208 or 457405.3.peg.663

13. L-alanyl-L-leucine transport via ABC system
   L-alanyl-L-leucine [extracellular space] + ATP [cytosol] + Water [cytosol] → ADP [cytosol] + L-alanyl-L-leucine [cytosol] + proton [cytosol] + hydrogenphosphate [cytosol]
   Genes: (457405.3.peg.10 and 457405.3.peg.13) or (457405.3.peg.1228 and 457405.3.peg.1231) or 457405.3.peg.1269 or 457405.3.peg.1687 or (457405.3.peg.1721 and 457405.3.peg.1723 and 457405.3.peg.1724 and 457405.3.peg.1725 and 457405.3.peg.1902) or 457405.3.peg.208 or 457405.3.peg.663

14. L-alanyl-L-threonine transport via ABC system
   L-alanyl-L-threonine [extracellular space] + ATP [cytosol] + Water [cytosol] → ADP [cytosol] + L-alanyl-L-threonine [cytosol] + proton [cytosol] + hydrogenphosphate [cytosol]
   Genes: (457405.3.peg.10 and 457405.3.peg.13) or (457405.3.peg.1228 and 457405.3.peg.1231) or 457405.3.peg.1269 or 457405.3.peg.1687 or (457405.3.peg.1721 and 457405.3.peg.1723 and 457405.3.peg.1724 and 457405.3.peg.1725 and 457405.3.peg.1902) or 457405.3.peg.208 or 457405.3.peg.663

15. L-Alanine Reversible Transport via Proton Symport
   L-alanine [extracellular space] + proton [extracellular space] ⇌ L-alanine [cytosol] + proton [cytosol]

16. L arginine transport in via proton symport
   L-argininium(1+) [extracellular space] + proton [extracellular space] → L-argininium(1+) [cytosol] + proton [cytosol]

17. Y+Lat2 Utilized Transport
   L-argininium(1+) [extracellular space] + Ornithine [cytosol] ⇌ L-argininium(1+) [cytosol] + Ornithine [extracellular space]
   Genes: (457405.3.peg.1139 and 457405.3.peg.1140) or (457405.3.peg.2303 and 457405.3.peg.2304)

18. L-asparagine reversible transport via proton symport
   L-asparagine [extracellular space] + proton [extracellular space] ⇌ L-asparagine [cytosol] + proton [cytosol]

19. L-aspartate reversible transport via proton symport
   L-aspartate(1-) [extracellular space] + proton [extracellular space] ⇌ L-aspartate(1-) [cytosol] + proton [cytosol]

20. Transport of (R)-3-hydroxybutanoate [extraorganism-cytosol](passive)
   (R)-3-hydroxybutyrate [extracellular space] ⇌ (R)-3-hydroxybutyrate [cytosol]
   Genes: 457405.3.peg.47

21. Biotin transport via ABC system
   ATP [cytosol] + Biotin [extracellular space] + Water [cytosol] → ADP [cytosol] + Biotin [cytosol] + proton [cytosol] + hydrogenphosphate [cytosol]

22. Butanol transport via proton symport, reversible
   butanol [extracellular space] + proton [extracellular space] ⇌ butanol [cytosol] + proton [cytosol]

23. Butyrate Transport via Proton Symport, Reversible
   butyrate [extracellular space] + proton [extracellular space] ⇌ butyrate [cytosol] + proton [cytosol]
   Genes: 457405.3.peg.2123

24. calcium transport via ABC system, EC 3.6.3, 3.6.3.8
   ATP [cytosol] + calcium(2+) [extracellular space] + Water [cytosol] → ADP [cytosol] + calcium(2+) [cytosol] + proton [cytosol] + hydrogenphosphate [cytosol]

25. Cob(1)alamin transport via ABC system, EC 3.6.3.33
   ATP [cytosol] + Cob(I)alamin [extracellular space] + Water [cytosol] → ADP [cytosol] + Cob(I)alamin [cytosol] + proton [cytosol] + hydrogenphosphate [cytosol]
   Genes: 457405.3.peg.976

26. Cob(II)alamin transport via ABC system
   ATP [cytosol] + Cob(II)alamin [extracellular space] + Water [cytosol] → ADP [cytosol] + Cob(II)alamin [cytosol] + proton [cytosol] + hydrogenphosphate [cytosol]
   Genes: 457405.3.peg.976

27. cadmium transport out via ABC system, EC 3.6.3.3, 3.6.3.46
   ATP [cytosol] + Cadmium [cytosol] + Water [cytosol] → ADP [cytosol] + Cadmium [extracellular space] + proton [cytosol] + hydrogenphosphate [cytosol]
   Genes: 457405.3.peg.1162 or 457405.3.peg.1389

28. L-cysteinylglycine transport via ABC system
   ATP [cytosol] + L-cysteinylglycine [extracellular space] + Water [cytosol] → ADP [cytosol] + L-cysteinylglycine [cytosol] + proton [cytosol] + hydrogenphosphate [cytosol]
   Genes: (457405.3.peg.10 and 457405.3.peg.13) or (457405.3.peg.1228 and 457405.3.peg.1231) or 457405.3.peg.1269 or 457405.3.peg.1687 or (457405.3.peg.1721 and 457405.3.peg.1723 and 457405.3.peg.1724 and 457405.3.peg.1725 and 457405.3.peg.1902) or 457405.3.peg.208 or 457405.3.peg.663

29. CO2 Transporter via Diffusion
   carbon dioxide [extracellular space] ⇌ carbon dioxide [cytosol]

30. cobalt transport in/out via permease (no H+)
   Co2+ [cytosol] ⇌ Co2+ [extracellular space]
   Genes: 457405.3.peg.314

31. chromate transport out via proton antiport
   chromate [cytosol] + proton [extracellular space] ⇌ chromate [extracellular space] + proton [cytosol]
   Genes: 457405.3.peg.34 and 457405.3.peg.35

32. L-cysteine reversible transport via proton symport
   L-cysteine [extracellular space] + proton [extracellular space] ⇌ L-cysteine [cytosol] + proton [cytosol]

33. Deoxyribose transport via ABC system
   ATP [cytosol] + 2-deoxy-D-ribose [extracellular space] + Water [cytosol] → ADP [cytosol] + 2-deoxy-D-ribose [cytosol] + proton [cytosol] + hydrogenphosphate [cytosol]
   Genes: 457405.3.peg.2080

34. D-Lactate Transport via Proton Symport
   proton [extracellular space] + (R)-lactate [extracellular space] ⇌ proton [cytosol] + (R)-lactate [cytosol]

35. Na+ lactate / malate H+ antiporter
   proton [cytosol] + (R)-lactate [extracellular space] + (S)-malate(2-) [cytosol] + Sodium [extracellular space] ⇌ proton [extracellular space] + (R)-lactate [cytosol] + (S)-malate(2-) [extracellular space] + Sodium [cytosol]
   Genes: 457405.3.peg.1040

36. malate-H+/na1[c]-lactate antiporter
   2 proton [extracellular space] + (S)-lactate [cytosol] + (S)-malate(2-) [extracellular space] + Sodium [cytosol] ⇌ 2 proton [cytosol] + (S)-lactate [extracellular space] + (S)-malate(2-) [cytosol] + Sodium [extracellular space]
   Genes: 457405.3.peg.1040

37. na1[c]/malate symporter
   (S)-malate(2-) [extracellular space] + Sodium [extracellular space] ⇌ (S)-malate(2-) [cytosol] + Sodium [cytosol]
   Genes: 457405.3.peg.1040

38. Ethanolamine transport in via proton symport
   etha [extracellular space] + proton [extracellular space] → Ethanolamine [cytosol] + proton [cytosol]
   Genes: 457405.3.peg.2228

39. iron (II) transport via ABC system
   ATP [cytosol] + Fe2+ [extracellular space] + Water [cytosol] → ADP [cytosol] + Fe2+ [cytosol] + proton [cytosol] + hydrogenphosphate [cytosol]
   Genes: 457405.3.peg.768

40. iron (III) transport via ABC system, EC 3.6.3.30
   ATP [cytosol] + Fe3+ [extracellular space] + Water [cytosol] → ADP [cytosol] + Fe3+ [cytosol] + proton [cytosol] + hydrogenphosphate [cytosol]

41. iron (III) dicitrate transport via ABC system
   ATP [cytosol] + 2 Citrate [extracellular space] + Fe3+ [extracellular space] + Water [cytosol] → ADP [cytosol] + 2 Citrate [cytosol] + Fe3+ [cytosol] + proton [cytosol] + hydrogenphosphate [cytosol]
   Genes: (457405.3.peg.7 and 457405.3.peg.8) or 457405.3.peg.975

42. formate transport in via proton symport
   Formate [extracellular space] + proton [extracellular space] ⇌ Formate [cytosol] + proton [cytosol]

43. D-fructose transport via PEP:Pyr PTS
   D-Fructose [extracellular space] + Phosphoenolpyruvate [cytosol] → D-Fructose 1-phosphate [cytosol] + pyruvate [cytosol]
   Genes: (457405.3.peg.1070 and 457405.3.peg.1447 and 457405.3.peg.1448) or (457405.3.peg.1070 and 457405.3.peg.1448 and 457405.3.peg.1458)

44. D-galactose transport via ABC system, EC 3.6.3.17
   ATP [cytosol] + D-Galactose [extracellular space] + Water [cytosol] → ADP [cytosol] + D-Galactose [cytosol] + proton [cytosol] + hydrogenphosphate [cytosol]
   Genes: 457405.3.peg.650 and 457405.3.peg.651 and 457405.3.peg.652

45. Glycoaldehydye reversible transport
   glycolaldehyde [extracellular space] ⇌ glycolaldehyde [cytosol]

46. L-glutamine reversible transport via proton symport
   L-glutamine [extracellular space] + proton [extracellular space] ⇌ L-glutamine [cytosol] + proton [cytosol]

47. Transport of L-Glutamine  via Sodium Symport, Reversible
   L-glutamine [extracellular space] + Sodium [extracellular space] → L-glutamine [cytosol] + Sodium [cytosol]
   Genes: 457405.3.peg.1137

48. 4-aminobutyrate/glutamate antiport
   4-Aminobutanoate [cytosol] + L-glutamate(1-) [extracellular space] ⇌ 4-Aminobutanoate [extracellular space] + L-glutamate(1-) [cytosol]
   Genes: 457405.3.peg.200

49. L-glutamate transport via proton symport, reversible
   L-glutamate(1-) [extracellular space] + proton [extracellular space] ⇌ L-glutamate(1-) [cytosol] + proton [cytosol]
   Genes: 457405.3.peg.2196 or 457405.3.peg.465

50. Glutarate transport via proton symport, reversible
   Glutarate [extracellular space] + proton [extracellular space] ⇌ Glutarate [cytosol] + proton [cytosol]

51. Glycyl-L-asparagine transport via ABC system
   ATP [cytosol] + Glycyl-L-asparagine [extracellular space] + Water [cytosol] → ADP [cytosol] + Glycyl-L-asparagine [cytosol] + proton [cytosol] + hydrogenphosphate [cytosol]
   Genes: (457405.3.peg.10 and 457405.3.peg.13) or (457405.3.peg.1228 and 457405.3.peg.1231) or 457405.3.peg.1269 or 457405.3.peg.1687 or (457405.3.peg.1721 and 457405.3.peg.1723 and 457405.3.peg.1724 and 457405.3.peg.1725 and 457405.3.peg.1902) or 457405.3.peg.208 or 457405.3.peg.663

52. Glycyl-L-aspartate transport via ABC system
   ATP [cytosol] + Glycyl-L-aspartate [extracellular space] + Water [cytosol] → ADP [cytosol] + Glycyl-L-aspartate [cytosol] + proton [cytosol] + hydrogenphosphate [cytosol]
   Genes: (457405.3.peg.10 and 457405.3.peg.13) or (457405.3.peg.1228 and 457405.3.peg.1231) or 457405.3.peg.1269 or 457405.3.peg.1687 or (457405.3.peg.1721 and 457405.3.peg.1723 and 457405.3.peg.1724 and 457405.3.peg.1725 and 457405.3.peg.1902) or 457405.3.peg.208 or 457405.3.peg.663

53. Gly-Cys ABC transporter
   ATP [cytosol] + Gly-Cys [extracellular space] + Water [cytosol] → ADP [cytosol] + Gly-Cys [cytosol] + proton [cytosol] + hydrogenphosphate [cytosol]
   Genes: (457405.3.peg.10 and 457405.3.peg.13) or (457405.3.peg.1228 and 457405.3.peg.1231) or 457405.3.peg.1269 or 457405.3.peg.1687 or (457405.3.peg.1721 and 457405.3.peg.1723 and 457405.3.peg.1724 and 457405.3.peg.1725 and 457405.3.peg.1902) or 457405.3.peg.208 or 457405.3.peg.663

54. Glycerol Transport via Channel
   Glycerol [cytosol] ⇌ Glycerol [extracellular space]
   Genes: 457405.3.peg.2147

55. Glycyl-L-glutamine transport via ABC system
   ATP [cytosol] + Glycyl-L-glutamine [extracellular space] + Water [cytosol] → ADP [cytosol] + Glycyl-L-glutamine [cytosol] + proton [cytosol] + hydrogenphosphate [cytosol]
   Genes: (457405.3.peg.10 and 457405.3.peg.13) or (457405.3.peg.1228 and 457405.3.peg.1231) or 457405.3.peg.1269 or 457405.3.peg.1687 or (457405.3.peg.1721 and 457405.3.peg.1723 and 457405.3.peg.1724 and 457405.3.peg.1725 and 457405.3.peg.1902) or 457405.3.peg.208 or 457405.3.peg.663

56. Glycyl-L-glutamate transport via ABC system
   ATP [cytosol] + Glycyl-L-glutamate [extracellular space] + Water [cytosol] → ADP [cytosol] + Glycyl-L-glutamate [cytosol] + proton [cytosol] + hydrogenphosphate [cytosol]
   Genes: (457405.3.peg.10 and 457405.3.peg.13) or (457405.3.peg.1228 and 457405.3.peg.1231) or 457405.3.peg.1269 or 457405.3.peg.1687 or (457405.3.peg.1721 and 457405.3.peg.1723 and 457405.3.peg.1724 and 457405.3.peg.1725 and 457405.3.peg.1902) or 457405.3.peg.208 or 457405.3.peg.663

57. Transport of Glycylleucine by the Apical Pept1 Amino Acid Transporters
   Glycylleucine [extracellular space] + proton [extracellular space] → Glycylleucine [cytosol] + proton [cytosol]
   Genes: (457405.3.peg.10 and 457405.3.peg.13) or (457405.3.peg.1228 and 457405.3.peg.1231) or 457405.3.peg.1269 or 457405.3.peg.1687 or (457405.3.peg.1721 and 457405.3.peg.1723 and 457405.3.peg.1724 and 457405.3.peg.1725 and 457405.3.peg.1902) or 457405.3.peg.208 or 457405.3.peg.663

58. Glycyl-L-methionine transport via ABC system
   ATP [cytosol] + Glycyl-L-methionine [extracellular space] + Water [cytosol] → ADP [cytosol] + Glycyl-L-methionine [cytosol] + proton [cytosol] + hydrogenphosphate [cytosol]
   Genes: (457405.3.peg.10 and 457405.3.peg.13) or (457405.3.peg.1228 and 457405.3.peg.1231) or 457405.3.peg.1269 or 457405.3.peg.1687 or (457405.3.peg.1721 and 457405.3.peg.1723 and 457405.3.peg.1724 and 457405.3.peg.1725 and 457405.3.peg.1902) or 457405.3.peg.208 or 457405.3.peg.663

59. Glycyl-L-phenylalanine transport via ABC system
   ATP [cytosol] + Glycylphenylalanine [extracellular space] + Water [cytosol] → ADP [cytosol] + Glycylphenylalanine [cytosol] + proton [cytosol] + hydrogenphosphate [cytosol]
   Genes: (457405.3.peg.10 and 457405.3.peg.13) or (457405.3.peg.1228 and 457405.3.peg.1231) or 457405.3.peg.1269 or 457405.3.peg.1687 or (457405.3.peg.1721 and 457405.3.peg.1723 and 457405.3.peg.1724 and 457405.3.peg.1725 and 457405.3.peg.1902) or 457405.3.peg.208 or 457405.3.peg.663

60. Glycyl-L-proline transport via ABC system
   ATP [cytosol] + Glycylproline [extracellular space] + Water [cytosol] → ADP [cytosol] + Glycylproline [cytosol] + proton [cytosol] + hydrogenphosphate [cytosol]
   Genes: (457405.3.peg.10 and 457405.3.peg.13) or (457405.3.peg.1228 and 457405.3.peg.1231) or 457405.3.peg.1269 or 457405.3.peg.1687 or (457405.3.peg.1721 and 457405.3.peg.1723 and 457405.3.peg.1724 and 457405.3.peg.1725 and 457405.3.peg.1902) or 457405.3.peg.208 or 457405.3.peg.663

61. Glycyl-L-tyrosine transport via ABC system
   ATP [cytosol] + Glycyl-L-tyrosine [extracellular space] + Water [cytosol] → ADP [cytosol] + Glycyl-L-tyrosine [cytosol] + proton [cytosol] + hydrogenphosphate [cytosol]
   Genes: (457405.3.peg.10 and 457405.3.peg.13) or (457405.3.peg.1228 and 457405.3.peg.1231) or 457405.3.peg.1269 or 457405.3.peg.1687 or (457405.3.peg.1721 and 457405.3.peg.1723 and 457405.3.peg.1724 and 457405.3.peg.1725 and 457405.3.peg.1902) or 457405.3.peg.208 or 457405.3.peg.663

62. glycine reversible transport via sodium symport
   Glycine [extracellular space] + Sodium [extracellular space] ⇌ Glycine [cytosol] + Sodium [cytosol]
   Genes: 457405.3.peg.2436 or 457405.3.peg.310

63. H2O Transport via Diffusion
   Water [extracellular space] ⇌ Water [cytosol]

64. h2s transport (diffusion)
   Hydrogen sulfide [extracellular space] ⇌ Hydrogen sulfide [cytosol]

65. Fatty Acid Transport via Diffusion
   Hexadecanoate (n-C16:0) [extracellular space] ⇌ Hexadecanoate (n-C16:0) [cytosol]

66. Mercury (Hg+2) ABC transporter
   ATP [cytosol] + Water [cytosol] + Hg2+ [cytosol] → ADP [cytosol] + proton [cytosol] + Hg2+ [extracellular space] + hydrogenphosphate [cytosol]
   Genes: 457405.3.peg.1162 or 457405.3.peg.1389

67. L-histidine reversible transport via proton symport
   proton [extracellular space] + L-histidine [extracellular space] ⇌ proton [cytosol] + L-histidine [cytosol]

68. Hypoxanthine Transport
   Hypoxanthine [extracellular space] ⇌ Hypoxanthine [cytosol]
   Genes: 457405.3.peg.182

69. L-isoleucine transport via ABC system
   ATP [cytosol] + Water [cytosol] + L-isoleucine [extracellular space] → ADP [cytosol] + proton [cytosol] + L-isoleucine [cytosol] + hydrogenphosphate [cytosol]
   Genes: 457405.3.peg.1060 and 457405.3.peg.1061 and 457405.3.peg.1062 and 457405.3.peg.1063 and 457405.3.peg.1064

70. L-isoleucine reversible transport via proton symport
   proton [extracellular space] + L-isoleucine [extracellular space] ⇌ proton [cytosol] + L-isoleucine [cytosol]
   Genes: 457405.3.peg.2330 or 457405.3.peg.724

71. Indole transport via proton symport, reversible
   proton [extracellular space] + Indole [extracellular space] ⇌ proton [cytosol] + Indole [cytosol]

72. potassium proton antiporter
   proton [extracellular space] + potassium [cytosol] ⇌ proton [cytosol] + potassium [extracellular space]
   Genes: 457405.3.peg.1167 or 457405.3.peg.211 or (457405.3.peg.2385 and 457405.3.peg.2386)

73. L-leucine transport via ABC system
   ATP [cytosol] + Water [cytosol] + L-leucine [extracellular space] → ADP [cytosol] + proton [cytosol] + L-leucine [cytosol] + hydrogenphosphate [cytosol]
   Genes: 457405.3.peg.1060 and 457405.3.peg.1061 and 457405.3.peg.1062 and 457405.3.peg.1063 and 457405.3.peg.1064

74. L-leucine reversible transport via proton symport
   proton [extracellular space] + L-leucine [extracellular space] ⇌ proton [cytosol] + L-leucine [cytosol]
   Genes: 457405.3.peg.2330 or 457405.3.peg.724

75. L-methionyl-L-alanine transport via ABC system
   ATP [cytosol] + Water [cytosol] + L-methionyl-L-alanine [extracellular space] → ADP [cytosol] + proton [cytosol] + L-methionyl-L-alanine [cytosol] + hydrogenphosphate [cytosol]
   Genes: (457405.3.peg.10 and 457405.3.peg.13) or (457405.3.peg.1228 and 457405.3.peg.1231) or 457405.3.peg.1269 or 457405.3.peg.1687 or (457405.3.peg.1721 and 457405.3.peg.1723 and 457405.3.peg.1724 and 457405.3.peg.1725 and 457405.3.peg.1902) or 457405.3.peg.208 or 457405.3.peg.663

76. D-methionine transport via ABC system
   ATP [cytosol] + Water [cytosol] + D-Methionine [extracellular space] → ADP [cytosol] + proton [cytosol] + D-Methionine [cytosol] + hydrogenphosphate [cytosol]
   Genes: 457405.3.peg.515 and 457405.3.peg.516

77. L-methionine S-oxide transport via ABC system
   ATP [cytosol] + Water [cytosol] + L-Methionine Sulfoxide [extracellular space] → ADP [cytosol] + proton [cytosol] + L-Methionine Sulfoxide [cytosol] + hydrogenphosphate [cytosol]
   Genes: 457405.3.peg.515 and 457405.3.peg.516

78. L-methionine-S-oxide reductase, reversible
   L-Methionine Sulfoxide + Reduced thioredoxin ⇌ Water + L-methionine + Oxidized thioredoxin  (cytosol)
   Genes: 457405.3.peg.1898 or 457405.3.peg.750

79. L-methionine R-oxide transport via ABC system
   ATP [cytosol] + Water [cytosol] + L-methionine-R-sulfoxide [extracellular space] → ADP [cytosol] + proton [cytosol] + L-methionine-R-sulfoxide [cytosol] + hydrogenphosphate [cytosol]
   Genes: 457405.3.peg.515 and 457405.3.peg.516

80. L-methionine transport via ABC system
   ATP [cytosol] + Water [cytosol] + L-methionine [extracellular space] → ADP [cytosol] + proton [cytosol] + L-methionine [cytosol] + hydrogenphosphate [cytosol]
   Genes: 457405.3.peg.515 and 457405.3.peg.516

81. manganese transport via ABC system, EC 3.6.3.35
   ATP [cytosol] + Water [cytosol] + Mn2+ [extracellular space] → ADP [cytosol] + proton [cytosol] + Mn2+ [cytosol] + hydrogenphosphate [cytosol]
   Genes: 457405.3.peg.526 and 457405.3.peg.527 and 457405.3.peg.528 and 457405.3.peg.529

82. Nicotinic acid transport by proton symport reversible
   proton [cytosol] + Nicotinate [cytosol] ⇌ proton [extracellular space] + Nicotinate [extracellular space]

83. Sodium Proton Antiporter (H:Na Is 1:1)
   proton [extracellular space] + Sodium [cytosol] ⇌ proton [cytosol] + Sodium [extracellular space]
   Genes: 457405.3.peg.2121 or 457405.3.peg.2259 or 457405.3.peg.226

84. Transport of Ammonium ion
   Ammonium [extracellular space] ⇌ Ammonium [cytosol]

85. O2 Transport (Diffusion)
   O2 [extracellular space] ⇌ O2 [cytosol]

86. Fatty Acid Transport via Diffusion
   octadecanoate (n-C18:0) [extracellular space] ⇌ octadecanoate (n-C18:0) [cytosol]

87. Lead (Pb+2) ABC transporter
   ATP [cytosol] + Water [cytosol] + Lead [cytosol] → ADP [cytosol] + proton [cytosol] + Lead [extracellular space] + hydrogenphosphate [cytosol]
   Genes: 457405.3.peg.1162 or 457405.3.peg.1389

88. L-phenylalanine reversible transport via proton symport
   proton [extracellular space] + L-phenylalanine [extracellular space] ⇌ proton [cytosol] + L-phenylalanine [cytosol]

89. Phosphate Transport In/Out via Three Na+ Symporter
   3 Sodium [extracellular space] + hydrogenphosphate [extracellular space] ⇌ 3 Sodium [cytosol] + hydrogenphosphate [cytosol]
   Genes: 457405.3.peg.299

90. Pantothenate sodium symporter
   Sodium [extracellular space] + (R)-Pantothenate [extracellular space] → Sodium [cytosol] + (R)-Pantothenate [cytosol]
   Genes: 457405.3.peg.1392

91. Propionate transport via proton symport reversible
   proton [cytosol] + propionate [cytosol] ⇌ proton [extracellular space] + propionate [extracellular space]

92. proline transporter
   Sodium [extracellular space] + L-proline [extracellular space] ⇌ Sodium [cytosol] + L-proline [cytosol]
   Genes: 457405.3.peg.1412

93. Putrescine-ABC transport, EC 3.6.3.31
   ATP [cytosol] + Water [cytosol] + Putrescine [extracellular space] → ADP [cytosol] + proton [cytosol] + hydrogenphosphate [cytosol] + Putrescine [cytosol]
   Genes: (457405.3.peg.1443 and 457405.3.peg.1444 and 457405.3.peg.1445 and 457405.3.peg.488) or (457405.3.peg.1443 and 457405.3.peg.1444 and 457405.3.peg.4 and 457405.3.peg.488) or (457405.3.peg.1443 and 457405.3.peg.1444 and 457405.3.peg.488 and 457405.3.peg.744)

94. L-serine reversible transport via proton symport
   proton [extracellular space] + L-serine [extracellular space] ⇌ proton [cytosol] + L-serine [cytosol]

95. sulfate transport in via proton symport
   proton [extracellular space] + sulfate [extracellular space] ⇌ proton [cytosol] + sulfate [cytosol]

96. spermidine transport via ABC system, EC 3.6.3.31
   ATP [cytosol] + Water [cytosol] + Spermidine [extracellular space] → ADP [cytosol] + proton [cytosol] + hydrogenphosphate [cytosol] + Spermidine [cytosol]
   Genes: (457405.3.peg.1443 and 457405.3.peg.1444 and 457405.3.peg.1445 and 457405.3.peg.488) or (457405.3.peg.1443 and 457405.3.peg.1444 and 457405.3.peg.4 and 457405.3.peg.488) or (457405.3.peg.1443 and 457405.3.peg.1444 and 457405.3.peg.488 and 457405.3.peg.744)

97. succinate transport via proton symport
   proton [extracellular space] + Succinate [extracellular space] ⇌ proton [cytosol] + Succinate [cytosol]

98. L-threonine reversible transport via proton symport
   proton [extracellular space] + L-threonine [extracellular space] ⇌ proton [cytosol] + L-threonine [cytosol]

99. L-tryptophan reversible transport via proton symport
   proton [extracellular space] + L-tryptophan [extracellular space] ⇌ proton [cytosol] + L-tryptophan [cytosol]

100. Tetradecanoate (Transport)
   tetradecanoate (n-C14:0) [extracellular space] ⇌ tetradecanoate (n-C14:0) [cytosol]

101. L-tyrosine reversible transport via proton symport
   proton [extracellular space] + L-tyrosine [extracellular space] ⇌ proton [cytosol] + L-tyrosine [cytosol]

102. uracil transport in via proton symport reversible
   proton [extracellular space] + uracil [extracellular space] ⇌ proton [cytosol] + uracil [cytosol]
   Genes: 457405.3.peg.459

103. Urea Transport via Facilitate Diffusion
   Urea [extracellular space] ⇌ Urea [cytosol]

104. L-valine transport via ABC system
   ATP [cytosol] + Water [cytosol] + L-valine [extracellular space] → ADP [cytosol] + proton [cytosol] + hydrogenphosphate [cytosol] + L-valine [cytosol]
   Genes: 457405.3.peg.1060 and 457405.3.peg.1061 and 457405.3.peg.1062 and 457405.3.peg.1063 and 457405.3.peg.1064

105. L-valine reversible transport via proton symport
   proton [extracellular space] + L-valine [extracellular space] ⇌ proton [cytosol] + L-valine [cytosol]
   Genes: 457405.3.peg.2330 or 457405.3.peg.724

106. zinc transport via ABC system, EC 3.6.3.5
   ATP [cytosol] + Water [cytosol] + Zinc [extracellular space] → ADP [cytosol] + proton [cytosol] + hydrogenphosphate [cytosol] + Zinc [cytosol]

107. Major Facilitator (Mfs) Tcdb:2.A.18.6.3
   L-glutamate(1-) [extracellular space] + Sodium [extracellular space] → L-glutamate(1-) [cytosol] + Sodium [cytosol]

108. Major Facilitator(MFS) TCDB:2.A.1.14.6
   Chloride [extracellular space] ⇌ Chloride [cytosol]

109. Copper transport via ABC system, EC 3.6.3.4
   ATP [cytosol] + Cu2+ [extracellular space] + Water [cytosol] → ADP [cytosol] + Cu2+ [cytosol] + proton [cytosol] + hydrogenphosphate [cytosol]
   Genes: 457405.3.peg.1162 or 457405.3.peg.1389

110. Copper export via ATPase, EC 3.6.3, 3.6.3.4
   ATP [cytosol] + Cu2+ [cytosol] + Water [cytosol] → ADP [cytosol] + Cu2+ [extracellular space] + proton [cytosol] + hydrogenphosphate [cytosol]
   Genes: 457405.3.peg.1162 or 457405.3.peg.1389

111. L-lysine reversible transport via proton symport
   proton [extracellular space] + L-lysinium(1+) [extracellular space] ⇌ proton [cytosol] + L-lysinium(1+) [cytosol]

112. L-lysine transport out via proton antiport (cytoplasm to extracellular)
   proton [extracellular space] + L-lysinium(1+) [cytosol] → proton [cytosol] + L-lysinium(1+) [extracellular space]
   Genes: 457405.3.peg.113 or 457405.3.peg.1304

113. magnesium transport via ABC system, EC 3.6.3.2
   ATP [cytosol] + Water [cytosol] + magnesium [extracellular space] → ADP [cytosol] + proton [cytosol] + magnesium [cytosol] + hydrogenphosphate [cytosol]

114. magnesium transport in/out via permease (no H+)
   magnesium [cytosol] ⇌ magnesium [extracellular space]
   Genes: 457405.3.peg.1767 or 457405.3.peg.314

115. D-ribose transport out via ABC system
   ATP [cytosol] + Water [cytosol] + D-ribose [cytosol] → ADP [cytosol] + proton [cytosol] + hydrogenphosphate [cytosol] + D-ribose [extracellular space]
   Genes: 457405.3.peg.2080

116. D-ribose transport via ABC system, EC 3.6.3.17
   ATP [cytosol] + Water [cytosol] + D-ribose [extracellular space] → ADP [cytosol] + proton [cytosol] + hydrogenphosphate [cytosol] + D-ribose [cytosol]
   Genes: 457405.3.peg.2080

Subsystem: Transport, extracellular